Published model iBT721_fixed: tRNA charging
Organism: Lactiplantibacillus plantarum WCFS1
18 reactions and 23 genes.
The model file names no subsystems; reactions are grouped by the subsystem or pathway that their identifiers have in BiGG, VMH, KEGG or MetaCyc, so a group may be only a fragment of its pathway.

1. Alanyl tRNA synthetase, EC 6.1.1.7
   L-Alanine + ATP(4-) + tRNA(Ala) → L-Alanyl-tRNA(Ala) + AMP + H+ + Diphosphate  (cytosol)
   Genes: lp_2277

2. Arginyl tRNA synthetase, EC 6.1.1.19
   L-Arginine + ATP(4-) + tRNA(Arg) → AMP + L-Arginyl-tRNA(Arg) + H+ + Diphosphate  (cytosol)
   Genes: lp_1391

3. Asparaginyl tRNA synthetase, EC 6.1.1.22
   L-Asparagine + ATP(4-) + tRNA(Asn) → AMP + L-Asparaginyl-tRNA(Asn) + H+ + Diphosphate  (cytosol)
   Genes: lp_1740 or lp_0956

4. Aspartyl tRNA synthetase, EC 6.1.1.12, 6.1.1.23
   L-Aspartate + ATP(4-) + tRNA(Asp) → AMP + L-Aspartyl-tRNA(Asp) + H+ + Diphosphate  (cytosol)
   Genes: lp_1980

5. Cysteinyl tRNA synthetase, EC 6.1.1.15, 6.1.1.16
   ATP(4-) + L-Cysteine + tRNA(Cys) → AMP + L-Cysteinyl-tRNA(Cys) + H+ + Diphosphate  (cytosol)
   Genes: lp_0610

6. Glycyl tRNA synthetase, EC 6.1.1.14
   ATP(4-) + Glycine + tRNA(Gly) → AMP + Glycyl-tRNA(Gly) + H+ + Diphosphate  (cytosol)
   Genes: lp_1964 and lp_1965

7. Histidyl tRNA synthetase, EC 6.1.1.21
   ATP(4-) + L-Histidine + tRNA(His) → AMP + H+ + L-Histidyl-tRNA(His) + Diphosphate  (cytosol)
   Genes: lp_2561 or lp_1981

8. Isoleucyl tRNA synthetase, EC 6.1.1.5
   ATP(4-) + L-Isoleucine + tRNA(Ile) → AMP + H+ + L-Isoleucyl-tRNA(Ile) + Diphosphate  (cytosol)
   Genes: lp_2187

9. Leucyl tRNA synthetase, EC 6.1.1.4
   ATP(4-) + L-Leucine + tRNA(Leu) → AMP + H+ + L-Leucyl-tRNA(Leu) + Diphosphate  (cytosol)
   Genes: lp_1316

10. Lysyl tRNA synthetase, EC 6.1.1.6
   ATP(4-) + L-Lysine + tRNA(Lys) → AMP + H+ + L-Lysine-tRNA (Lys) + Diphosphate  (cytosol)
   Genes: lp_0550

11. Methionyl tRNA synthetase, EC 6.1.1.10
   ATP(4-) + L-Methionine + tRNA(Met) → AMP + H+ + L-Methionyl-tRNA (Met) + Diphosphate  (cytosol)
   Genes: lp_0454

12. Phenylalanyl tRNA synthetase, EC 6.1.1.20
   ATP(4-) + L-Phenylalanine + tRNA(Phe) → AMP + H+ + L-Phenylalanyl-tRNA(Phe) + Diphosphate  (cytosol)
   Genes: lp_1558 and lp_1559

13. Prolyl tRNA synthetase, EC 6.1.1.15
   ATP(4-) + L-Proline + tRNA(Pro) → AMP + H+ + Diphosphate + L-Prolyl-tRNA(Pro)  (cytosol)
   Genes: lp_2048

14. Seryl tRNA synthetase, EC 6.1.1.11
   ATP(4-) + L-Serine + tRNA(Ser) → AMP + H+ + Diphosphate + L-Seryl-tRNA(Ser)  (cytosol)
   Genes: lp_1012 or lp_0501

15. Threonyl tRNA synthetase, EC 6.1.1.3
   ATP(4-) + L-Threonine + tRNA(Thr) → AMP + H+ + Diphosphate + L-Threonyl-tRNA(Thr)  (cytosol)
   Genes: lp_1514

16. Tryptophanyl tRNA synthetase, EC 6.1.1.2
   ATP(4-) + tRNA(Trp) + L-Tryptophan → AMP + H+ + Diphosphate + L-Tryptophanyl-tRNA(Trp)  (cytosol)
   Genes: lp_0434

17. Tyrosyl tRNA synthetase, EC 6.1.1.1
   ATP(4-) + tRNA(Tyr) + L-Tyrosine → AMP + H+ + Diphosphate + L-Tyrosyl-tRNA(Tyr)  (cytosol)
   Genes: lp_2807

18. Valyl tRNA synthetase, EC 6.1.1.9
   ATP(4-) + tRNA(Val) + L-Valine → AMP + H+ + Diphosphate + L-Valyl-tRNA(Val)  (cytosol)
   Genes: lp_2322

Genes: lp_2277, lp_1391, lp_1740, lp_0956, lp_1980, lp_0610, lp_1964, lp_1965, lp_2561, lp_1981, lp_2187, lp_1316, lp_0550, lp_0454, lp_1558, lp_1559, lp_2048, lp_1012, lp_0501, lp_1514, lp_0434, lp_2807, lp_2322